One subsystem of pol1_transposed_filled_constrained (YahyaFarooqi/AntiGEM), a genome-scale metabolic model of Bacillus subtilis subsp. subtilis str. 168: 12 reactions and 13 genes.
The model file names no subsystems; reactions are grouped by the subsystem or pathway that their identifiers have in BiGG, VMH, KEGG or MetaCyc, so a group may be only a fragment of its pathway.

reaction | equation | compartment | EC | gene rule | PMID
3-deoxy-D-arabino-heptulosonate 7-phosphate synthetase | D-Erythrose 4-phosphate + H2O + Phosphoenolpyruvate => 2-Dehydro-3-deoxy-D-arabino-heptonate 7-phosphate + Phosphate | cytosol | 2.5.1.54 | aroX [BSU29750] | -
3-dehydroquinate synthase | 2-Dehydro-3-deoxy-D-arabino-heptonate 7-phosphate => 3-Dehydroquinate + Phosphate | cytosol | 4.2.3.4 | aroB [BSU22700] | -
3-dehydroquinate dehydratase, irreversible | 3-Dehydroquinate <=> 3-Dehydroshikimate + H2O | cytosol | 4.2.1.10 | aroC [BSU23080] | -
Shikimate dehydrogenase | 3-Dehydroshikimate + H+ + NADPH <=> NADP+ + Shikimate | cytosol | 1.1.1.25, 1.1.1.282 | aroE [BSU25660] | -
Shikimate kinase | ATP + Shikimate => ADP + H+ + Shikimate 5-phosphate | cytosol | 2.7.1.71 | aroK [BSU03150] | -
3-phosphoshikimate 1-carboxyvinyltransferase | Phosphoenolpyruvate + Shikimate 5-phosphate <=> 5-O-(1-Carboxyvinyl)-3-phosphoshikimate + Phosphate | cytosol | 2.5.1.19 | aroA [BSU22600] | -
Chorismate synthase | 5-O-(1-Carboxyvinyl)-3-phosphoshikimate => Chorismate + Phosphate | cytosol | 4.2.3.5 | aroF [BSU22710] | -
Chorismate mutase | Chorismate => Prephenate | cytosol | 5.4.99.5 | aroH [BSU22690] or thrR [BSU27910] or aroX [BSU29750] | -
Prephenate dehydrogenase | NAD+ + Prephenate => 3-(4-Hydroxyphenyl)pyruvate + CO2 + NADH | cytosol | 1.3.1.12 | tyrA [BSU22610] | -
Tyrosine transaminase | 2-Oxoglutarate + L-Tyrosine <=> 3-(4-Hydroxyphenyl)pyruvate + L-Glutamate | cytosol | 2.6.1.57, 2.6.1.5, 2.6.1.9, 2.6.1.1 | hisC [BSU22620] or hisH [BSU34890] | -
Phenylalanine transaminase | 2-Oxoglutarate + L-Phenylalanine <=> L-Glutamate + Phenylpyruvate | cytosol | 2.6.1.57, 2.6.1.5, 2.6.1.9, 2.6.1.1 | hisC [BSU22620] or hisH [BSU34890] | -
Prephenate dehydratase | H+ + Prephenate => CO2 + H2O + Phenylpyruvate | cytosol | 4.2.1.91, 4.2.1.51 | pheA [BSU27900] | -

Subsystem: Tyrosine, Tryptophan, and Phenylalanine Metabolism